Path2Models BMID000000140239: Glyoxylate and dicarboxylate metabolism
Organism: Pseudomonas fluorescens (strain Pf-5 / ATCC BAA-477)
30 reactions and 63 genes.
The model assigns no subsystems; reactions are grouped by the KEGG pathway of their KEGG reaction, so a group may be only a fragment of its pathway. Arrows are two-way because the pipeline did not curate directions.

- H2O + cis-aconitate(3-) <-> isocitrate(3-) in the intracellular. isocitrate hydro-lyase (cis-aconitate-forming) (EC 4.2.1.3), encoded by PFL_1863 or PFL_1929 or PFL_2633.
- isocitrate(3-) <-> succinate(2-) + glyoxylate in the intracellular. isocitrate glyoxylate-lyase (succinate-forming) (EC 4.1.3.1), encoded by PFL_3897.
- H2O + acetyl-CoA(4-) + glyoxylate <-> H(+) + CoA + (S)-malate in the intracellular. acetyl-CoA:glyoxylate C-acetyltransferase (thioester-hydrolysing, carboxymethyl-forming) (EC 2.3.3.9, 4.1.3.2), encoded by PFL_5700.
- pyruvate + glyoxylate <-> 4-hydroxy-2-oxoglutarate(2-) in the intracellular. 4-hydroxy-2-oxoglutarate glyoxylate-lyase (pyruvate-forming) (EC 4.1.1.3, 4.1.2.14, 4.1.3.16), encoded by PFL_4608.
- hydrogen peroxide + glyoxylate <-> glycolate + dioxygen in the intracellular. Glycolate:oxygen 2-oxidoreductase (EC 1.1.3.-, 1.1.3.15), encoded by PFL_2267 or PFL_2268 or PFL_2269 or PFL_5121.
- H2O + 2-phosphonatoglycolate(3-) <-> glycolate + phosphate in the intracellular. 2-Phosphoglycolate phosphohydrolase (EC 3.1.3.18), encoded by PFL_0048 or PFL_1789 or PFL_4318 or PFL_5630 or PFL_6250.
- H(+) + NADH(2-) + glyoxylate <-> glycolate + NAD(+) in the intracellular. Glycolate:NAD+ oxidoreductase (EC 1.1.1.26, 1.1.1.29, 1.1.1.79), encoded by PFL_5121 or PFL_2267 or PFL_2268 or PFL_2269.
- H(+) + NADPH + glyoxylate <-> glycolate + NADP(+) in the intracellular. glycolate:NADP+ oxidoreductase (EC 1.1.1.26, 1.1.1.79), encoded by PFL_2267 or PFL_2268 or PFL_2269 or PFL_5121.
- AH2 + glyoxylate <-> glycolate + an oxidized electron acceptor in the intracellular. glycolate:acceptor 2-oxidoreductase (EC 1.1.99.14), encoded by PFL_2267 or PFL_2268 or PFL_2269 or PFL_5121.
- H(+) + 3-hydroxypyruvate + NADPH <-> D-glycerate + NADP(+) in the intracellular. D-Glycerate:NADP+ 2-oxidoreductase (EC 1.1.1.79, 1.1.1.81, 1.1.1.92), encoded by PFL_1698 or PFL_5121.
- H(+) + 3-phospho-D-glycerate + ADP <-> D-glycerate + ATP in the intracellular. ATP:(R)-glycerate 3-phosphotransferase (EC 2.7.1.31), encoded by PFL_3378.
- H(+) + NADH(2-) + 3-hydroxypyruvate <-> D-glycerate + NAD(+) in the intracellular. D-Glycerate:NAD+ 2-oxidoreductase (EC 1.1.1.26, 1.1.1.29, 1.1.1.79, 1.1.1.81), encoded by PFL_5121 or PFL_1698.
- H(+) + NADH(2-) + 2-hydroxy-3-oxopropanoate <-> D-glycerate + NAD(+) in the intracellular. (R)-Glycerate:NAD+ oxidoreductase (EC 1.1.1.-, 1.1.1.60), encoded by PFL_1699.
- H(+) + 2-hydroxy-3-oxopropanoate + NADPH <-> D-glycerate + NADP(+) in the intracellular. (R)-Glycerate:NADP+ oxidoreductase (EC 1.1.1.60), encoded by PFL_1699.
- formate + NAD(+) <-> NADH(2-) + CO(2) in the intracellular. Formate:NAD+ oxidoreductase (EC 1.2.1.2), encoded by PFL_0328 or PFL_0329 or PFL_0330 or PFL_0331 or PFL_4861.
- H(+) + 2 glyoxylate <-> CO(2) + 2-hydroxy-3-oxopropanoate in the intracellular. glyoxylate carboxy-lyase (dimerizing; tartronate-semialdehyde-forming) (EC 4.1.1.47), encoded by PFL_1701.
- 3-hydroxypyruvate <-> 2-hydroxy-3-oxopropanoate in the intracellular. hydroxypyruvate aldose-ketose-isomerase (EC 5.3.1.22), encoded by PFL_1700 or PFL_3342.
- glycine + (6S)-5,6,7,8-tetrahydrofolate + NAD(+) <-> NADH(2-) + CO(2) + NH4(+) + (6R)-5,10-methylenetetrahydrofolate in the intracellular. glycine synthase (EC 1.4.4.2, 1.8.1.4, 2.1.2.10), encoded by PFL_4640 or PFL_5961 or PFL_4643 or PFL_5962.
- (6R)-5,10-methylenetetrahydrofolate + H2O + glycine <-> L-serine + (6S)-5,6,7,8-tetrahydrofolate in the intracellular. 5,10-Methylenetetrahydrofolate:glycine hydroxymethyltransferase (EC 2.1.2.1), encoded by PFL_5028 or PFL_5346 or PFL_5729 or PFL_4643 or PFL_5962.
- L-serine + glyoxylate <-> glycine + 3-hydroxypyruvate in the intracellular. L-Serine:glyoxylate aminotransferase (EC 2.6.1.45), encoded by PFL_5028 or PFL_5346 or PFL_5729.
- H2O + 10-formyltetrahydrofolate(2-) <-> H(+) + formate + (6S)-5,6,7,8-tetrahydrofolate in the intracellular. 10-Formyltetrahydrofolate amidohydrolase (EC 3.5.1.10), encoded by PFL_4786 or PFL_5724.
- formate + L-glutamate <-> N-formyl-L-glutamate(2-) + H2O in the intracellular. N-Formyl-L-glutamate amidohydrolase (EC 3.5.1.68), encoded by PFL_0410.
- H(+) + L-kynurenine zwitterion + formate <-> N-formyl-L-kynurenine zwitterion + H2O in the intracellular. N-Formyl-L-kynurenine amidohydrolase (EC 3.5.1.9), encoded by PFL_0752.
- H(+) + NADH(2-) + 2-hydroxy-3-oxosuccinate(2-) <-> (2R,3S)-tartrate + NAD(+) in the intracellular. meso-tartrate:NAD+ oxidoreductase (EC 1.1.1.93, 1.3.1.7), encoded by PFL_3649.
- H(+) + NADH(2-) + 2-hydroxy-3-oxosuccinate(2-) <-> NAD(+) + L-tartrate in the intracellular. R06180 (EC 1.1.1.93), encoded by PFL_3649.
- H(+) + L-glutamine zwitterion + ADP + phosphate <-> NH4(+) + ATP + L-glutamate in the intracellular. L-Glutamate:ammonia ligase (ADP-forming) (EC 6.3.1.2), encoded by PFL_0386 or PFL_2245 or PFL_2341 or PFL_2473 or PFL_2952 or PFL_4488 or PFL_5928 or PFL_5930 or PFL_2099 or PFL_3159.
- 2 H2O + dioxygen <-> 2 hydrogen peroxide in the intracellular. hydrogen-peroxide:hydrogen-peroxide oxidoreductase (EC 1.11.1.21, 1.11.1.6), encoded by PFL_0074 or PFL_3946 or PFL_5358 or PFL_5556.
- H2O + cis-aconitate(3-) <-> citrate in the intracellular. citrate hydro-lyase (cis-aconitate-forming) (EC 4.2.1.3, 4.2.1.4), encoded by PFL_1863 or PFL_1929 or PFL_2633.
- H2O + acetyl-CoA(4-) + oxaloacetate <-> H(+) + CoA + citrate in the intracellular. acetyl-CoA:oxaloacetate C-acetyltransferase (thioester-hydrolysing) (EC 2.3.3.1, 2.3.3.3, 4.1.3.7), encoded by PFL_1713 or PFL_2651.
- CoA + acetoacetyl-CoA(4-) <-> 2 acetyl-CoA(4-) in the intracellular. Acetyl-CoA:acetyl-CoA C-acetyltransferase (EC 2.3.1.16, 2.3.1.9), encoded by PFL_0706 or PFL_1478 or PFL_1835 or PFL_2321 or PFL_2942 or PFL_3066 or PFL_3644 or PFL_4330 or PFL_5283.